One subsystem of EMBL GEMs Blautia producta ATCC 27340 DSM 2950, a genome-scale metabolic model of Blautia producta ATCC 27340 DSM 2950: 82 reactions and 110 genes.
The model file names no subsystems; reactions are grouped by the subsystem or pathway that their identifiers have in BiGG, VMH, KEGG or MetaCyc, so a group may be only a fragment of its pathway.

reaction | equation | compartment | EC | gene rule | PMID
2  hydroxymethyl phenol transport inout via proton symport | H+ [extracellular space] + 2 Hydroxymethyl phenol [extracellular space] <=> H+ [cytosol] + 2 Hydroxymethyl phenol [cytosol] | several | - | - | -
2 Phosphoglycolate transport inout via proton symport | H+ [extracellular space] + 2-Phosphoglycolate [extracellular space] <=> 2-Phosphoglycolate [cytosol] + H+ [cytosol] | several | - | - | -
5 Methylthio D ribose transport inout via proton symport | 5-Methylthio-D-ribose [extracellular space] + H+ [extracellular space] <=> 5-Methylthio-D-ribose [cytosol] + H+ [cytosol] | several | - | - | -
L arabinitol transport via passive diffusion | L Arabinitol [extracellular space] <=> L Arabinitol [cytosol] | several | - | - | -
L-arabinose transport via ABC system | ATP [cytosol] + H2O [cytosol] + L-Arabinose [extracellular space] => ADP [cytosol] + L-Arabinose [cytosol] + H+ [cytosol] + Phosphate [cytosol] | several | 3.6.3.17 | GXM18_RS16605 or (GXM18_RS19045 and GXM18_RS19055 and GXM18_RS19050) | -
L-arabinose transport via proton symport | L-Arabinose [extracellular space] + H+ [extracellular space] <=> L-Arabinose [cytosol] + H+ [cytosol] | several | - | GXM18_RS22155 | -
Arbutin transport via PEPPyr PTS | Phosphoenolpyruvate [cytosol] + Arbutin [extracellular space] => Arbutin 6-phosphate [cytosol] + Pyruvate [cytosol] | several | - | - | -
Beta Alanine transport in via proton symport | Beta-Alanine [extracellular space] + H+ [extracellular space] => Beta-Alanine [cytosol] + H+ [cytosol] | several | - | - | -
Calcium efflux  via ABC system | ATP [cytosol] + Calcium [cytosol] + H2O [cytosol] => ADP [cytosol] + H+ [cytosol] + Phosphate [cytosol] + Calcium [extracellular space] | several | 3.6.3, 3.6.3.8 | GXM18_RS13420 | -
Cadmium transport out via ABC system | ATP [cytosol] + Cadmium [cytosol] + H2O [cytosol] => ADP [cytosol] + H+ [cytosol] + Phosphate [cytosol] + Cadmium [extracellular space] | several | 3.6.3.46 | GXM18_RS12570 or GXM18_RS25385 | -
Choline sulfate transport in via ABC system | ATP [cytosol] + H2O [cytosol] + Choline sulfate [extracellular space] => ADP [cytosol] + H+ [cytosol] + Phosphate [cytosol] + Choline sulfate [cytosol] | several | - | - | -
Citrate transport in via Mn complex | Citrate [extracellular space] + H+ [extracellular space] + Mn2+ [extracellular space] => Citrate [cytosol] + H+ [cytosol] + Mn2+ [cytosol] | several | - | - | -
Cobalt transport via ABC system | ATP [cytosol] + H2O [cytosol] + Co2+ [extracellular space] => ADP [cytosol] + Co2+ [cytosol] + H+ [cytosol] + Phosphate [cytosol] | several | - | (GXM18_RS07740 and GXM18_RS07735 and GXM18_RS07730) or (WP_018597583.1 and cbiQ and GXM18_RS01300) | -
D-alanine transport via proton symport | D-Alanine [extracellular space] + H+ [extracellular space] <=> D-Alanine [cytosol] + H+ [cytosol] | several | - | GXM18_RS07060 or GXM18_RS19450 or GXM18_RS01675 | -
Dextrin transport in via proton symport | H+ [extracellular space] + Dextrin [extracellular space] => H+ [cytosol] + Dextrin [cytosol] | several | - | - | -
D-serine transport via proton symport | H+ [extracellular space] + D-Serine [extracellular space] <=> H+ [cytosol] + D-Serine [cytosol] | several | - | GXM18_RS19450 | -
Ethanolamine transport inout via proton symport | Ethanolamine [extracellular space] + H+ [extracellular space] => Ethanolamine [cytosol] + H+ [cytosol] | several | - | eutH | -
Iron (II) transport via ABC system | ATP [cytosol] + H2O [cytosol] + Fe2+ [extracellular space] => ADP [cytosol] + Fe2+ [cytosol] + H+ [cytosol] + Phosphate [cytosol] | several | - | feoB or obgE or era or (GXM18_RS00670 and feoB) or (WP_029468140.1 and WP_085967101.1) | -
Formate transport in via proton symport | Formate [extracellular space] + H+ [extracellular space] => Formate [cytosol] + H+ [cytosol] | several | - | GXM18_RS10565 | -
D-fructose transport via PEP:Pyr PTS | Phosphoenolpyruvate [cytosol] + D-Fructose [extracellular space] => D-Fructose 1-phosphate [cytosol] + Pyruvate [cytosol] | several | - | GXM18_RS13160 or (GXM18_RS13160 and ptsP and GXM18_RS19790) | -
D-galactose transport via ABC system | ATP [cytosol] + H2O [cytosol] + D-Galactose [extracellular space] => ADP [cytosol] + D-Galactose [cytosol] + H+ [cytosol] + Phosphate [cytosol] | several | 3.6.3.17 | GXM18_RS24925 and GXM18_RS24900 and GXM18_RS24905 | -
Galactitol transport via PEP:Pyr PTS | Phosphoenolpyruvate [cytosol] + Galactitol [extracellular space] => Galactitol 1-phosphate [cytosol] + Pyruvate [cytosol] | several | - | - | -
D-galacturonate transport via proton symport, reversible | D-Galacturonate [extracellular space] + H+ [extracellular space] <=> D-Galacturonate [cytosol] + H+ [cytosol] | several | - | - | -
D-glucose transport via ABC system | ATP [cytosol] + H2O [cytosol] + D-Glucose [extracellular space] => ADP [cytosol] + D-Glucose [cytosol] + H+ [cytosol] + Phosphate [cytosol] | several | 3.6.3.17 | GXM18_RS05835 and GXM18_RS15450 and GXM18_RS15445 | -
D gluconate transport via proton symport | H+ [extracellular space] + D Gluconate [extracellular space] => H+ [cytosol] + D Gluconate [cytosol] | several | - | GXM18_RS13815 | -
D-gluconate transport via proton symport, reversible | D-Gluconate [extracellular space] + H+ [extracellular space] <=> D-Gluconate [cytosol] + H+ [cytosol] | several | - | GXM18_RS13815 | -
Glucan transport via ATP transporter | ATP [cytosol] + H2O [cytosol] + Beta-1,3/1,4-glucan (Barley, n=6, Glc beta1->3,4 Glc) [extracellular space] => ADP [cytosol] + H+ [cytosol] + Phosphate [cytosol] + Beta-1,3/1,4-glucan (Barley, n=6, Glc beta1->3,4 Glc) [cytosol] | several | - | - | -
Glucan transport via ATP transporter | ATP [cytosol] + H2O [cytosol] + Beta-1,3/1,4-glucan (Barley, n=4, Glc beta1->3,4 Glc) [extracellular space] => ADP [cytosol] + H+ [cytosol] + Phosphate [cytosol] + Beta-1,3/1,4-glucan (Barley, n=4, Glc beta1->3,4 Glc) [cytosol] | several | - | - | -
L glutamate transport via proton symport  reversible | L-Glutamate [extracellular space] + H+ [extracellular space] <=> L-Glutamate [cytosol] + H+ [cytosol] | several | - | WP_026255321.1 | -
Na+/glutamate symport | L-Glutamate [extracellular space] + Sodium [extracellular space] => L-Glutamate [cytosol] + Sodium [cytosol] | several | - | WP_026255321.1 | -
Glycine betaine transport via proton symport, reversible | Glycine betaine [extracellular space] + H+ [extracellular space] <=> Glycine betaine [cytosol] + H+ [cytosol] | several | - | GXM18_RS20955 or GXM18_RS24775 or GXM18_RS07110 | -
Sn-Glycerol 3-phosphate transport via ABC system | ATP [cytosol] + H2O [cytosol] + Glycerol 3-phosphate [extracellular space] => ADP [cytosol] + Glycerol 3-phosphate [cytosol] + H+ [cytosol] + Phosphate [cytosol] | several | 3.6.3.20 | (GXM18_RS10320 and GXM18_RS27785 and GXM18_RS26650) or (GXM18_RS10690 and GXM18_RS12085 and GXM18_RS21960 and GXM18_RS14090) or (GXM18_RS05830 and GXM18_RS14160 and GXM18_RS23925 and GXM18_RS07070) | -
Glycerol-3-phosphate : phosphate antiporter | Phosphate [cytosol] + Glycerol 3-phosphate [extracellular space] => Glycerol 3-phosphate [cytosol] + Phosphate [extracellular space] | several | - | GXM18_RS19640 | -
Hydroquinone transport inout via proton symport | H+ [extracellular space] + Hydroquinone [extracellular space] <=> H+ [cytosol] + Hydroquinone [cytosol] | several | - | - | -
L isoleucine reversible transport via proton symport | H+ [extracellular space] + L-Isoleucine [extracellular space] <=> H+ [cytosol] + L-Isoleucine [cytosol] | several | - | GXM18_RS09870 and WP_018592913.1 | -
Inositol transport in via ABC transport | ATP [cytosol] + H2O [cytosol] + Myo-Inositol [extracellular space] => ADP [cytosol] + H+ [cytosol] + Myo-Inositol [cytosol] + Phosphate [cytosol] | several | - | GXM18_RS10465 and GXM18_RS10470 and GXM18_RS05830 and WP_018594882.1 | -
Potassium ABC transporter | ATP [cytosol] + H2O [cytosol] + Potassium [extracellular space] => ADP [cytosol] + H+ [cytosol] + Potassium [cytosol] + Phosphate [cytosol] | several | 3.6.3.12 | kdpC and GXM18_RS09660 and kdpB | -
Lactose transport via ABC system (import) | ATP [cytosol] + H2O [cytosol] + Lactose [extracellular space] => ADP [cytosol] + H+ [cytosol] + Lactose [cytosol] + Phosphate [cytosol] | several | - | (GXM18_RS10650 and WP_018593071.1 and WP_026255248.1) or (GXM18_RS23925 and GXM18_RS16140 and WP_081624833.1) | -
L leucine reversible transport via proton symport | H+ [extracellular space] + L-Leucine [extracellular space] <=> H+ [cytosol] + L-Leucine [cytosol] | several | - | GXM18_RS09870 and WP_018592913.1 | -
Laminoribiose transport via ABC-transporter | ATP [cytosol] + H2O [cytosol] + Laminaribiose [extracellular space] => ADP [cytosol] + H+ [cytosol] + Phosphate [cytosol] + Laminaribiose [cytosol] | several | - | - | -
Malate HNa lactate antiporter | L-Lactate [cytosol] + Sodium [cytosol] + 2 H+ [extracellular space] + L-Malate [extracellular space] => 2 H+ [cytosol] + L-Malate [cytosol] + L-Lactate [extracellular space] + Sodium [extracellular space] | several | - | nhaC | -
Maltose transport via ABC system | ATP [cytosol] + H2O [cytosol] + Maltose [extracellular space] => ADP [cytosol] + H+ [cytosol] + Maltose [cytosol] + Phosphate [cytosol] | several | 3.6.3.19 | (GXM18_RS10535 and GXM18_RS10695 and GXM18_RS14525) or (GXM18_RS11230 and GXM18_RS15225 and GXM18_RS18105) or (GXM18_RS05835 and GXM18_RS15450 and GXM18_RS15445) or (GXM18_RS25185 and GXM18_RS20665 and WP_081624804.1) or (GXM18_RS10690 and GXM18_RS12085 and GXM18_RS21960 and GXM18_RS14090) | -
MALTHPabc | ATP [cytosol] + H2O [cytosol] + Maltoheptaose [extracellular space] => ADP [cytosol] + H+ [cytosol] + Maltoheptaose [cytosol] + Phosphate [cytosol] | several | - | GXM18_RS05835 and GXM18_RS15450 and GXM18_RS15445 | -
Mannotetraose transport via ABC transporter | ATP [cytosol] + H2O [cytosol] + Mannotetraose [extracellular space] => ADP [cytosol] + H+ [cytosol] + Phosphate [cytosol] + Mannotetraose [cytosol] | several | - | - | -
Magnesium transport via ABC system | ATP [cytosol] + H2O [cytosol] + Magnesium [extracellular space] => ADP [cytosol] + H+ [cytosol] + Magnesium [cytosol] + Phosphate [cytosol] | several | 3.6.3.2 | GXM18_RS23880 | -
Magnesium transport in/out via permease (no H+) | Magnesium [extracellular space] => Magnesium [cytosol] | several | - | GXM18_RS08445 | -
Molybdate transport via ABC system | ATP [cytosol] + H2O [cytosol] + Molybdate [extracellular space] => ADP [cytosol] + H+ [cytosol] + Molybdate [cytosol] + Phosphate [cytosol] | several | 3.6.3.29 | modA and modB and GXM18_RS00570 | -
Methanesulfonate transport via ABC system | ATP [cytosol] + H2O [cytosol] + Methanesulfonate [extracellular space] => ADP [cytosol] + H+ [cytosol] + Methanesulfonate [cytosol] + Phosphate [cytosol] | several | - | GXM18_RS06575 and GXM18_RS13700 and GXM18_RS28540 | -
O-antigen unit (O5) translocase | H+ [periplasm] + Undecaprenyl diphosphate galactose-rhamnose-mannose-abequose-acetyl [cytosol] => H+ [cytosol] + Undecaprenyl diphosphate galactose-rhamnose-mannose-abequose-acetyl [periplasm] | several | - | - | -
O-antigen unit (O5) translocase | Undecaprenyl diphosphate galactose-rhamnose-mannose-abequose-acetyl [periplasm] => Undecaprenyl diphosphate galactose-rhamnose-mannose-abequose-acetyl [extracellular space] | several | - | - | -
Octadecenoate transport via proton symport | H+ [periplasm] + Octadecenoate (n-C18:1) [periplasm] => H+ [cytosol] + Octadecenoate (n-C18:1) [cytosol] | several | - | - | -
Oxalate transport in via proton symport | H+ [extracellular space] + Oxalate [extracellular space] => H+ [cytosol] + Oxalate [cytosol] | several | - | - | -
PACt2r | H+ [extracellular space] + Phenylacetic acid [extracellular space] <=> H+ [cytosol] + Phenylacetic acid [cytosol] | several | - | - | -
Pdima translocase | Phthiocerol dimycocerosate A (Mtb) [cytosol] => Phthiocerol dimycocerosate A (Mtb) [extracellular space] | several | - | - | -
Phosphate transport via ABC system | ATP [cytosol] + H2O [cytosol] + Phosphate [extracellular space] => ADP [cytosol] + H+ [cytosol] + 2 Phosphate [cytosol] | several | 3.6.3.27 | pstB | -
Phosphate transport in/out via three Na+ symporter | 3 Sodium [extracellular space] + Phosphate [extracellular space] => 3 Sodium [cytosol] + Phosphate [cytosol] | several | - | GXM18_RS08390 | -
Putrescine transport via ABC system | ATP [cytosol] + H2O [cytosol] + Putrescine [extracellular space] => ADP [cytosol] + H+ [cytosol] + Phosphate [cytosol] + Putrescine [cytosol] | several | 3.6.3.31 | GXM18_RS28460 and GXM18_RS28455 and GXM18_RS28450 and GXM18_RS28445 | -
Agmatine/putrescine antiporter (periplasm) | Putrescine [cytosol] + Agmatine [periplasm] <=> Agmatine [cytosol] + Putrescine [periplasm] | several | - | GXM18_RS17345 | -
Raffinose transport in via proton symport | H+ [extracellular space] + Raffinose [extracellular space] => H+ [cytosol] + Raffinose [cytosol] | several | - | - | -
Riboflavin transport in via proton symport | H+ [extracellular space] + Riboflavin [extracellular space] => H+ [cytosol] + Riboflavin [cytosol] | several | - | GXM18_RS10630 | -
Ferredoxin:NAD oxidoreductase ( 2 protons traslocation) | 3 H+ [cytosol] + NAD+ [cytosol] + Ferredoxin (reduced form 4:2) [cytosol] => NADH [cytosol] + 2 H+ [extracellular space] + Ferredoxin (oxidized form 4:2) [cytosol] | several | - | rsxC and GXM18_RS01815 and GXM18_RS01820 and rsxE and GXM18_RS01830 and GXM18_RS01835 | -
Spermidine transport via ABC system | ATP [cytosol] + H2O [cytosol] + Spermidine [extracellular space] => ADP [cytosol] + H+ [cytosol] + Phosphate [cytosol] + Spermidine [cytosol] | several | 3.6.3.31 | GXM18_RS28460 and GXM18_RS28455 and GXM18_RS28450 and GXM18_RS28445 | -
Sulfur diffusion | Sulfur [extracellular space] <=> Sulfur [cytosol] | several | - | none (spontaneous) | -
Taurine transport via ABC system | ATP [cytosol] + H2O [cytosol] + Taurine [extracellular space] => ADP [cytosol] + H+ [cytosol] + Phosphate [cytosol] + Taurine [cytosol] | several | 3.6.3.36 | GXM18_RS06575 and GXM18_RS13700 and GXM18_RS28540 | -
L threonine reversible transport via proton symport | H+ [extracellular space] + L-Threonine [extracellular space] <=> H+ [cytosol] + L-Threonine [cytosol] | several | - | - | -
Trehalose  transport via ABC system | ATP [cytosol] + H2O [cytosol] + Trehalose [extracellular space] => ADP [cytosol] + H+ [cytosol] + Phosphate [cytosol] + Trehalose [cytosol] | several | - | GXM18_RS05835 and GXM18_RS15450 and GXM18_RS15445 | -
Uracil transport in via proton symport | H+ [extracellular space] + Uracil [extracellular space] => H+ [cytosol] + Uracil [cytosol] | several | - | uraA | -
Urate permease | H+ [extracellular space] + Urate [extracellular space] <=> H+ [cytosol] + Urate [cytosol] | several | - | GXM18_RS14180 | -
L valine reversible transport via proton symport | H+ [extracellular space] + L-Valine [extracellular space] <=> H+ [cytosol] + L-Valine [cytosol] | several | - | GXM18_RS09870 and WP_018592913.1 | -
Xanthine transport in via proton symport | H+ [extracellular space] + Xanthine [extracellular space] => H+ [cytosol] + Xanthine [cytosol] | several | - | GXM18_RS14180 | -
Xylotriose ABC transport | ATP [cytosol] + H2O [cytosol] + Xylotriose [extracellular space] => ADP [cytosol] + H+ [cytosol] + Phosphate [cytosol] + Xylotriose [cytosol] | several | - | WP_018597798.1 and GXM18_RS19465 and GXM18_RS19470 and GXM18_RS19475 and GXM18_RS19480 | -
D-xylose transport via ABC system | ATP [cytosol] + H2O [cytosol] + D-Xylose [extracellular space] => ADP [cytosol] + H+ [cytosol] + Phosphate [cytosol] + D-Xylose [cytosol] | several | - | (GXM18_RS21055 and GXM18_RS24950 and GXM18_RS25480) or (GXM18_RS05835 and GXM18_RS15450 and GXM18_RS15445) or (WP_018597798.1 and GXM18_RS19465 and GXM18_RS19470 and GXM18_RS19475 and GXM18_RS19480) | -
Oligo-xylan ABC transport | ATP [cytosol] + H2O [cytosol] + Xylan (4 backbone units, 1 glcur side chain) [extracellular space] => ADP [cytosol] + H+ [cytosol] + Phosphate [cytosol] + Xylan (4 backbone units, 1 glcur side chain) [cytosol] | several | - | WP_018597798.1 and GXM18_RS19465 and GXM18_RS19470 and GXM18_RS19475 and GXM18_RS19480 | -
Xylobiose ABC transport | ATP [cytosol] + H2O [cytosol] + Xylobiose [extracellular space] => ADP [cytosol] + H+ [cytosol] + Phosphate [cytosol] + Xylobiose [cytosol] | several | - | WP_018597798.1 and GXM18_RS19465 and GXM18_RS19470 and GXM18_RS19475 and GXM18_RS19480 | -
Zinc transport via ABC system | ATP [cytosol] + H2O [cytosol] + Zinc [extracellular space] => ADP [cytosol] + H+ [cytosol] + Phosphate [cytosol] + Zinc [cytosol] | several | 3.6.3.5 | - | -
Copper transport via ABC system | ATP [cytosol] + H2O [cytosol] + Cu2+ [extracellular space] => ADP [cytosol] + Cu2+ [cytosol] + H+ [cytosol] + Phosphate [cytosol] | several | 3.6.3.4 | - | -
Copper export via ATPase | ATP [cytosol] + Cu2+ [cytosol] + H2O [cytosol] => ADP [cytosol] + H+ [cytosol] + Phosphate [cytosol] + Cu2+ [extracellular space] | several | 3.6.3.4 | WP_026255284.1 | -
Nitrite transport in via proton symport, reversible | H+ [extracellular space] + Nitrite [extracellular space] <=> H+ [cytosol] + Nitrite [cytosol] | several | - | GXM18_RS10565 | -
Nitrite transport out via proton antiport | Nitrite [cytosol] + H+ [extracellular space] => H+ [cytosol] + Nitrite [extracellular space] | several | - | GXM18_RS10565 | -
Nitrate transport in via nitrite antiport | Nitrite [cytosol] + Nitrate [extracellular space] => Nitrate [cytosol] + Nitrite [extracellular space] | several | - | - | -
D-ribose transport via ABC system | ATP [cytosol] + H2O [cytosol] + D-Ribose [extracellular space] => ADP [cytosol] + H+ [cytosol] + Phosphate [cytosol] + D-Ribose [cytosol] | several | 3.6.3.17 | (GXM18_RS05835 and GXM18_RS15450 and GXM18_RS15445) or (GXM18_RS10270 and GXM18_RS21060 and GXM18_RS21055 and rbsD) | -
D ribose transport out via ABC system | ATP [cytosol] + H2O [cytosol] + D-Ribose [cytosol] => ADP [cytosol] + H+ [cytosol] + Phosphate [cytosol] + D-Ribose [extracellular space] | several | - | GXM18_RS10270 and GXM18_RS21060 and GXM18_RS21055 and rbsD | -

Genes: GXM18_RS17345, GXM18_RS16605, GXM18_RS19045, GXM18_RS19055, GXM18_RS19050, GXM18_RS22155, GXM18_RS13420, GXM18_RS12570, GXM18_RS25385, GXM18_RS07740, GXM18_RS07735, GXM18_RS07730, WP_018597583.1, cbiQ, GXM18_RS01300, WP_026255284.1, GXM18_RS07060, GXM18_RS19450, GXM18_RS01675, eutH, feoB, obgE, era, GXM18_RS00670, WP_029468140.1, WP_085967101.1, GXM18_RS10565, GXM18_RS13160, ptsP, GXM18_RS19790, GXM18_RS24925, GXM18_RS24900, GXM18_RS24905, GXM18_RS05835, GXM18_RS15450, GXM18_RS15445, GXM18_RS13815, WP_026255321.1, GXM18_RS20955, GXM18_RS24775, GXM18_RS07110, GXM18_RS10320, GXM18_RS27785, GXM18_RS26650, GXM18_RS10690, GXM18_RS12085, GXM18_RS21960, GXM18_RS14090, GXM18_RS05830, GXM18_RS14160, GXM18_RS23925, GXM18_RS07070, GXM18_RS19640, GXM18_RS09870, WP_018592913.1, GXM18_RS10465, GXM18_RS10470, WP_018594882.1, kdpC, GXM18_RS09660, kdpB, GXM18_RS10650, WP_018593071.1, WP_026255248.1, GXM18_RS16140, WP_081624833.1, nhaC, GXM18_RS10535, GXM18_RS10695, GXM18_RS14525, GXM18_RS11230, GXM18_RS15225, GXM18_RS18105, GXM18_RS25185, GXM18_RS20665, WP_081624804.1, GXM18_RS23880, GXM18_RS08445, modA, modB, GXM18_RS00570, GXM18_RS06575, GXM18_RS13700, GXM18_RS28540, pstB, GXM18_RS08390, GXM18_RS28460, GXM18_RS28455, GXM18_RS28450, GXM18_RS28445, GXM18_RS10270, GXM18_RS21060, GXM18_RS21055, rbsD, GXM18_RS10630, rsxC, GXM18_RS01815, GXM18_RS01820, rsxE, GXM18_RS01830, GXM18_RS01835, uraA, GXM18_RS14180, WP_018597798.1, GXM18_RS19465, GXM18_RS19470, GXM18_RS19475, GXM18_RS19480, GXM18_RS24950, GXM18_RS25480

Subsystem: Transport